One subsystem of AGORA2 Streptococcus pneumoniae TCH8431 19A, a genome-scale metabolic model of Streptococcus pneumoniae TCH8431 19A, version 2.01: 15 reactions and 18 genes.

reaction | equation | compartment | EC | gene rule | PMID
acetaldehyde dehydrogenase (acetylating) | Acetaldehyde + CoA + NAD+ <-> Acetyl-CoA + H+ + NADH | cytosol | 1.2.1.10 | HMPREF0837_RS00130 | -
Acetyl-CoA:carbon-dioxide ligase (ADP-forming) | Acetyl-CoA + Carboxybiotin-carboxyl-carrier protein -> Holocarboxylase (biotin covalent bound to Lys residue of apoC) + Malonyl-CoA | cytosol | 6.4.1.2 | HMPREF0837_RS03500 and HMPREF0837_RS03505 | -
phosphotransacetylase | Acetyl-CoA + phosphate <-> Acetyl phosphate + CoA | cytosol | 2.3.1.8 | HMPREF0837_RS06615 | -
acetate kinase | Acetate + ATP <-> Acetyl phosphate + ADP | cytosol | 2.7.2.1 | HMPREF0837_RS00215 | -
alcohol dehydrogenase (glycerol) | D-Glyceraldehyde + H+ + NADH <-> Glycerol + NAD+ | cytosol | 1.1.1.1 | HMPREF0837_RS00130 or HMPREF0837_RS09970 or HMPREF0837_RS02940 | -
Lactaldehyde Dehydrogenase | H2O + (S)-lactaldehyde + NAD+ -> 2 H+ + L-lactate + NADH | cytosol | 1.2.1.22 | HMPREF0837_RS00860 | -
L-Lactate dehydrogenase, irreversible | 2 Ferricytochrome c + L-lactate -> 2 Ferrocytochrome C + 2 H+ + Pyruvate | cytosol | - | HMPREF0837_RS06145 | -
pyruvate formate lyase | CoA + Pyruvate -> Acetyl-CoA + Formate | cytosol | 2.3.1.54 | (HMPREF0837_RS02770 or HMPREF0837_RS03655) or (HMPREF0837_RS02740 or HMPREF0837_RS10860) | -
pyruvate oxidase | H+ + O2 + phosphate + Pyruvate -> Acetyl phosphate + CO2 + Hydrogen peroxide | cytosol | 1.2.3.3 | HMPREF0837_RS04885 | -
L-Lactate dehydrogenase (ubiquinone) | L-lactate + Ubiquinone-8 -> Pyruvate + Ubiquinol-8 | cytosol | 1.1.2.3 | HMPREF0837_RS06145 | -
L-Lactate dehydrogenase (menaquinone) | L-lactate + Menaquinone 8 -> Menaquinol 8 + Pyruvate | cytosol | 1.1.2.3 | HMPREF0837_RS06145 | -
phosphoenolpyruvate carboxylase, reversible | H+ + Oxaloacetate + phosphate <-> CO2 + H2O + Phosphoenolpyruvate | cytosol | 4.1.1.31 | HMPREF0837_RS06790 | -
Dihydroxyacetone phosphotransferase | glycerone + Phosphoenolpyruvate -> Dihydroxyacetone phosphate + Pyruvate | cytosol | 2.7.1.121 | HMPREF0837_RS06350 or HMPREF0837_RS06350 | -
Hydroxyacylglutathione Hydrolase | H2O + (R)-S-lactoylglutathionate(1-) -> Reduced glutathione + H+ + D-lactate | cytosol | 3.1.2.6 | HMPREF0837_RS09025 | -
Lactoylglutathione Lyase | Reduced glutathione + methylglyoxal -> (R)-S-lactoylglutathionate(1-) | cytosol | 4.4.1.5 | HMPREF0837_RS07310 | -

Genes: HMPREF0837_RS00130, HMPREF0837_RS03500, HMPREF0837_RS03505, HMPREF0837_RS00215, HMPREF0837_RS09970, HMPREF0837_RS02940, HMPREF0837_RS06350, HMPREF0837_RS09025, HMPREF0837_RS00860, HMPREF0837_RS07310, HMPREF0837_RS06145, HMPREF0837_RS02770, HMPREF0837_RS03655, HMPREF0837_RS02740, HMPREF0837_RS10860, HMPREF0837_RS06790, HMPREF0837_RS06615, HMPREF0837_RS04885

Subsystem: Pyruvate metabolism